Path2Models BMID000000142215: Glucosinolate biosynthesis
Organism: Listeria monocytogenes L312
3 reactions and 1 gene.
The model assigns no subsystems; reactions are grouped by the KEGG pathway of their KEGG reaction, so a group may be only a fragment of its pathway. Arrows are two-way because the pipeline did not curate directions.

- 3-methyl-2-oxobutanoate + L-glutamate <=> L-valine zwitterion + 2-oxoglutarate in the intracellular. L-Valine:2-oxoglutarate aminotransferase (EC 2.6.1.42, 2.6.1.6), encoded by LMOL312_0979. KEGG R01214.
- 2-oxoglutarate + L-isoleucine zwitterion <=> (S)-3-methyl-2-oxovalerate + L-glutamate in the intracellular. L-Isoleucine:2-oxoglutarate aminotransferase (EC 2.6.1.42, 2.6.1.67), encoded by LMOL312_0979. KEGG R02199.
- 4-methyl-2-oxopentanoate + L-glutamate <=> L-leucine zwitterion + 2-oxoglutarate in the intracellular. L-Leucine:2-oxoglutarate aminotransferase (EC 2.6.1.42, 2.6.1.6, 2.6.1.67), encoded by LMOL312_0979. KEGG R01090.